Organism: Bacteroides xylanisolvens SD CC 2a
Category: Metabolite Pathway / Metabolic
Propagated by homology from SMP0002044

Summary
The degradation of N-acetylneuraminate begins with its incorporation into the cytosol through a hydrogen symporter. Once inside the cytosol it is degraded by a N-acetylneuraminate lyase resulting in a release of a pyruvic acid and N-acetymannosamine. The latter compound is phosphorylated by an ATP driven N-Acetylmannosamine kinase resulting in the release of an ADP, a hydrogen ion and a N-Acetyl-D-mannosamine 6-phosphate. This phosphorylated compound is then metabolized by a putative N-acetylmannosamine-6-phosphate 2-epimerase resulting in the release of a N-Acetyl-D-glucosamine 6-phosphate. This compound is then deacetylated through a N-acetylglucosamine-6-phosphate deacetylase resulting in the release of an Acetic acid and a glucosamine 6-phosphate This compound can then be deaminated through a glucosamine-6-phosphate deaminase resulting in the release of an ammonium and a beta-D-fructofuranose 6-phosphate which can then be incorporated into the glycolysis pathway.

Pathway: N-Acetylneuraminate, N-Acetylmannosamine, and N-Acetylglucosamine Degradation (SMP0470546)